Flagellar assembly - Alteromonas macleodii Black Sea 11
KEGG pathway amk02040
Organism: Alteromonas macleodii Black Sea 11 (Prokaryotes > Bacteria > other Gammaproteobacteria > Alteromonas)
Projected from a reference pathway through KEGG orthologs, so not all of it need apply to this organism.
Class: Cellular Processes > Cell motility

Genes
- AMBLS11_04950: Flagellar hook-basal body protein [K02408]
- fliF (AMBLS11_04955): flagellar MS-ring protein [K02409]
- fliG (AMBLS11_04960): flagellar motor switch protein G [K02410]
- fliH (AMBLS11_04965): flagellar assembly protein H [K02411]
- fliI (AMBLS11_04970): flagellum-specific ATP synthase [K02412; EC 7.4.2.8]
- AMBLS11_04975: flagellar biosynthesis chaperone [K02413]
- AMBLS11_04980: polar flagellar hook-length control protein FliK [K02414]
- AMBLS11_00315: flagellar basal body-associated protein FliL-like protein [K02415]
- fliL (AMBLS11_04985): flagellar basal body-associated protein FliL [K02415]
- fliM (AMBLS11_04990): flagellar motor switch protein FliM [K02416]
- fliN (AMBLS11_04995): flagellar motor switch protein [K02417]
- AMBLS11_05000: polar flagellar assembly protein FliO [K02418]
- fliP (AMBLS11_05005): flagellar biosynthesis protein FliP [K02419]
- AMBLS11_05010: flagellar biosynthesis [K02420]
- fliR (AMBLS11_05015): flagellar biosynthesis protein FliR [K02421]
- flhA (AMBLS11_05035): flagellar biosynthesis protein FlhA [K02400]
- AMBLS11_05020: flagellar biosynthesis protein [K02401]
- AMBLS11_04705: flagellar basal body P-ring biosynthesis protein FlgA [K02386]
- AMBLS11_04720: flagellar basal-body rod protein FlgB [K02387]
- AMBLS11_04725: flagellar basal-body rod protein FlgC [K02388]
- AMBLS11_04730: flagellar basal body rod modification protein [K02389]
- flgE (AMBLS11_04735): flagellar hook protein FlgE [K02390]
- AMBLS11_04740: flagellar basal-body rod protein FlgF [K02391]
- flgG (AMBLS11_04745): flagellar basal body rod protein FlgG [K02392]
- flgH (AMBLS11_04750): flagellar basal body L-ring protein [K02393]
- flgI (AMBLS11_04755): flagellar basal body P-ring protein [K02394]
- AMBLS11_04760: putative flagellar biosynthesis [K02395]
- AMBLS11_04765: flagellar hook-associated protein FlgK [K02396]
- AMBLS11_04770: flagellar hook-associated protein FlgL [K02397]
- AMBLS11_04690: hypothetical protein [K09860]
- AMBLS11_16485: sodium-type flagellar motor component [K21217]
- AMBLS11_05660: sodium-type flagellar protein MotY [K21218]
- AMBLS11_04780: flagellin-like protein [K02406]
- AMBLS11_04785: flagellin-like protein [K02406]
- AMBLS11_04790: flagellin-like protein [K02406]
- AMBLS11_04930: flagellin-like protein [K02406]
- AMBLS11_16325: putative flagellin [K02406]
- AMBLS11_04800: flagellar hook-associated 2-like protein [K02407]
- AMBLS11_04805: flagellar protein FliS [K02422]
- AMBLS11_12145: flagellar motor protein PomA [K02556]
- motB (AMBLS11_12140): flagellar motor protein MotB [K02557]
- AMBLS11_04700: negative regulator of flagellin synthesis FlgM [K02398]
- AMBLS11_04695: putative flagellar protein FlgN [K02399]
- AMBLS11_03120: RNA polymerase sigma factor [K03086]
- AMBLS11_04935: polar flagellar protein FlaK [K10941]
- AMBLS11_03590: RNA polymerase sigma-54 factor [K03092]
- AMBLS11_04945: flagellar regulatory protein C [K10943]
- fliA (AMBLS11_05050): flagellar biosynthesis sigma factor [K02405]
